Ethylene Glycol Degradation (SMP0356820)

Organism: Helicobacter canadensis MIT 98-5491
Category: Metabolite Pathway / Metabolic
Propagated by homology from SMP0002105

Summary
Ethylene glycol, or 1,2-ethanediol, is used to produce substances such as plastics, solvents, surfactants, explosives and cosmetics. Many of these are discarded into waste treatment and landfills. Both aerobic and anaerobic microorganisms can degrade ethylene glycol. While ethylene glycol cannot be used as a carbon source by wild-type E.coli, it can be utilized by isolated mutant strains. These strains contain two regulatory mutations: a mutation that increases propanediol oxidoreductase levels which functions to metabolize propanediol, and increased activity of Glycolaldehyde dehydrogenase to produce glycolate from glycolaldehyde.